One subsystem of AGORA2 Shigella sonnei 3233 85, a genome-scale metabolic model of Shigella sonnei 3233 85, version 2.01: 24 reactions and 17 genes.

1. oxidoreductase, EC 1.14.13.-
   2-Octaprenyl-3-methyl-6-methoxy-1,4-benzoquinone + NADPH + O2 -> H2O + NADP+ + 2-Octaprenyl-3-methyl-5-hydroxy-6-methoxy-1,4-benzoquinone  (cytosol)
   Genes: 766163.3.672_16.peg
   MetaNetX MNXR60025

2. 3-demethylubiquinone-9 3-o-methyltransferase, EC 2.1.1.64
   S-Adenosyl-L-methionine + 2-Octaprenyl-3-methyl-5-hydroxy-6-methoxy-1,4-benzoquinone <-> S-Adenosyl-L-homocysteine + Ubiquinone-8  (cytosol)
   Genes: 766163.3.2603_11.peg or 766163.3.2603_11.peg
   MetaNetX MNXR85363

3. S-adenosylmethione:2-demthylmenaquinone methyltransferase (menaquinone 8)
   2-Demethylmenaquinone 8 + S-Adenosyl-L-methionine <-> S-Adenosyl-L-homocysteine + H+ + Menaquinone 8  (cytosol)
   Genes: 766163.3.4448.peg
   MetaNetX MNXR68360

4. S-adenosylmethione:2-demthylmenaquinole methyltransferase (menaquinone 8), EC 2.1.1.163
   2-Demethylmenaquinol 8 + S-Adenosyl-L-methionine -> S-Adenosyl-L-homocysteine + H+ + Menaquinol 8  (cytosol)
   MetaNetX MNXR710

5. Chorismate pyruvate lyase, EC 4.1.3.40
   chorismate -> 4-hydroxybenzoate + Pyruvate  (cytosol)
   Genes: 766163.3.4629_1.peg
   MetaNetX MNXR1161

6. Hydroxybenzoate octaprenyltransferase, EC 2.5.1.39
   4-hydroxybenzoate + all-trans-Octaprenyl diphosphate -> 3-Octaprenyl-4-hydroxybenzoate + Diphosphate  (cytosol)
   Genes: 766163.3.4630_4.peg
   MetaNetX MNXR55621

7. Octaprenyl-hydroxybenzoate decarboxylase, EC 4.1.1.-
   3-Octaprenyl-4-hydroxybenzoate + H+ -> 2-Octaprenylphenol + CO2  (cytosol)
   Genes: 766163.3.4456_6.peg
   MetaNetX MNXR3978

8. R04987, EC 1.14.13.-
   2-Octaprenylphenol + H+ + NADPH + O2 -> 2-Octaprenyl-6-hydroxyphenol + H2O + NADP+  (cytosol)
   Genes: 766163.3.3415.peg
   MetaNetX MNXR15867

9. 2-octaprenyl-6-hydroxyphenol methylase, EC 2.1.1.222, 2.1.1.64
   2-Octaprenyl-6-hydroxyphenol + S-Adenosyl-L-methionine -> 2-Octaprenyl-6-methoxyphenol + S-Adenosyl-L-homocysteine + H+  (cytosol)
   Genes: 766163.3.2603_11.peg or 766163.3.2603_11.peg
   MetaNetX MNXR3953

10. 2-octaprenyl-6-methoxyphenol hydroxylase, EC 1.14.13.-
   2-Octaprenyl-6-methoxyphenol + O2 -> 2-Octaprenyl-6-methoxy-1,4-benzoquinone + H2O  (cytosol)
   Genes: 766163.3.3416.peg
   MetaNetX MNXR80794

11. 2-octaprenyl-6-methoxyphenol hydroxylase (anaerobic), EC 1.14.13.-
   2-Octaprenyl-6-methoxyphenol + 2 ATP + 3 H2O + NAD+ -> 2-Octaprenyl-6-methoxy-1,4-benzoquinol + 2 ADP + 3 H+ + NADH + 2 phosphate  (cytosol)

12. 2-Octaprenyl-6-methoxy-benzoquinol methylase, EC 2.1.1.201
   2-Octaprenyl-6-methoxy-1,4-benzoquinol + S-Adenosyl-L-methionine -> 2-Octaprenyl-3-methyl-6-methoxy- 1,4-benzoquinol + S-Adenosyl-L-homocysteine + H+  (cytosol)
   MetaNetX MNXR69584

13. 2-Octaprenyl-3-methyl-6-methoxy-1,4-benzoquinol hydroxylase (anaerobic), EC 1.14.13.-
   2-Octaprenyl-3-methyl-6-methoxy- 1,4-benzoquinol + 2 ATP + 3 H2O + NAD+ -> 2-Octaprenyl-3-methyl-5-hydroxy-6-methoxy-1,4-benzoquinol + 2 ADP + 3 H+ + NADH + 2 phosphate  (cytosol)
   MetaNetX MNXR69587

14. 3-Dimethylubiquinonol 3-methyltransferase, EC 2.1.1.64
   2-Octaprenyl-3-methyl-5-hydroxy-6-methoxy-1,4-benzoquinol + S-Adenosyl-L-methionine -> S-Adenosyl-L-homocysteine + H+ + Ubiquinol-8  (cytosol)
   MetaNetX MNXR1632

15. 2-Octaprenylphenol hydroxylase (anaerobic)
   2-Octaprenylphenol + 2 ATP + 3 H2O + NAD+ -> 2-Octaprenyl-6-hydroxyphenol + 2 ADP + 3 H+ + NADH + 2 phosphate  (cytosol)
   MetaNetX MNXR3981

16. isochorismate synthase, EC 5.4.99.6
   chorismate <-> Isochorismate  (cytosol)
   Genes: 766163.3.2644.peg
   MetaNetX MNXR3070

17. 2-succinyl-5-enolpyruvyl-6-hydroxy-3-cyclohexene-1-carboxylic-acid synthase, EC 2.2.1.9
   2-Oxoglutarate + H+ + Isochorismate -> 2-Succinyl-5-enolpyruvyl-6-hydroxy-3-cyclohexene-1-carboxylate + CO2  (cytosol)
   Genes: 766163.3.2643.peg
   MetaNetX MNXR57284

18. 2-succinyl-6-hydroxy-2,4-cyclohexadiene-1-carboxylate synthase, EC 4.2.99.20
   2-Succinyl-5-enolpyruvyl-6-hydroxy-3-cyclohexene-1-carboxylate -> 2-Succinyl-6-hydroxy-2,4-cyclohexadiene-1-carboxylate + Pyruvate  (cytosol)
   Genes: 766163.3.2642.peg
   MetaNetX MNXR57288

19. O-succinylbenzoate-CoA synthase, EC 4.2.1.-
   2-Succinyl-6-hydroxy-2,4-cyclohexadiene-1-carboxylate -> H2O + o-Succinylbenzoate  (cytosol)
   Genes: 766163.3.2640.peg
   MetaNetX MNXR4945

20. o-succinylbenzoate-CoA ligase, EC 6.2.1.26
   ATP + CoA + o-Succinylbenzoate -> AMP + Diphosphate + O-Succinylbenzoyl-CoA  (cytosol)
   Genes: 766163.3.2639.peg
   MetaNetX MNXR4944

21. 1,4-dihydroxy-2-naphthoyl-CoA synthase
   H+ + O-Succinylbenzoyl-CoA -> 1,4-Dihydroxy-2-naphthoyl-CoA + H2O  (cytosol)
   Genes: BD79_RS10840

22. 1,4-dihydroxy-2-naphthoyl-CoA hydrolase
   1,4-Dihydroxy-2-naphthoyl-CoA + H2O -> CoA + 1,4-Dihydroxy-2-naphthoate + H+  (cytosol)
   Genes: 766163.3.1624.peg

23. 1,4-dihydroxy-2-naphthoate octaprenyltransferase
   1,4-Dihydroxy-2-naphthoate + all-trans-Octaprenyl diphosphate -> 2-Demethylmenaquinone 8 + CO2 + H+ + Diphosphate  (cytosol)
   Genes: 766163.3.4544.peg

24. naphthoate synthase, EC 4.1.3.36
   O-Succinylbenzoyl-CoA -> CoA + 1,4-Dihydroxy-2-naphthoate  (cytosol)
   Genes: 766163.3.2641.peg
   MetaNetX MNXR3857

Genes: 766163.3.672_16.peg, 766163.3.3416.peg, 766163.3.4448.peg, 766163.3.4629_1.peg, 766163.3.4544.peg, BD79_RS10840, 766163.3.2603_11.peg, 766163.3.4630_4.peg, 766163.3.2644.peg, 766163.3.1624.peg, 766163.3.3415.peg, 766163.3.2641.peg, 766163.3.4456_6.peg, 766163.3.2643.peg, 766163.3.2642.peg, 766163.3.2639.peg, 766163.3.2640.peg

Subsystem: Ubiquinone and other terpenoid-quinone biosynthesis